A KEGG organism pathway
Organism: Archaeoglobus fulgidus DSM 4304 (Prokaryotes > Archaea > Methanobacteriota > Archaeoglobus)
The steps and any description are KEGG's general ones. This genome's genes are matched to them by orthology.

## Reaction sequence 1
Step 1: D-Fructose 6-phosphate <=> D-Mannose 6-phosphate. D-Mannose 6-phosphate <=> D-Fructose 6-phosphate (R00772, EC 5.3.1.8). Catalysed by mannose-6-phosphate isomerase: AF_0035; mannose-1-phosphate guanylyltransferase / mannose-6-phosphate isomerase: AF_1097.
Step 2: D-Mannose 6-phosphate <=> D-Mannose 1-phosphate (R01818, EC 5.4.2.8). Catalysed by phosphomannomutase / phosphoglucomutase: AF_0458.
Step 3: D-Mannose 1-phosphate <=> GDP-mannose. GTP + D-Mannose 1-phosphate <=> Diphosphate + GDP-mannose (R00885, EC 2.7.7.13). Catalysed by mannose-1-phosphate guanylyltransferase / mannose-6-phosphate isomerase: AF_1097.

## Further reactions
- alpha-D-Glucose 6-phosphate <=> D-Glucose 1-phosphate. D-Glucose 1-phosphate <=> alpha-D-Glucose 6-phosphate (R00959, EC 5.4.2.2). Catalysed by phosphomannomutase / phosphoglucomutase: AF_0458.
- UDP-glucose => UDP-glucuronate. UDP-glucose + H2O + 2 NAD+ <=> UDP-glucuronate + 2 NADH + 2 H+ (R00286, EC 1.1.1.22). Catalysed by UDPglucose 6-dehydrogenase: AF_0302, AF_0596.
- UDP-glucose <=> UDP-alpha-D-galactose (R00291, EC 5.1.3.2). Catalysed by UDP-glucose 4-epimerase: AF_0361.
- alpha-D-Glucose 6-phosphate <=> beta-D-Fructose 6-phosphate (R02740, EC 5.3.1.9). Catalysed by glucose-6-phosphate isomerase, archaeal: AF_1494.
- alpha-D-Glucose 6-phosphate <=> D-Fructose 6-phosphate (R13199, EC 5.3.1.9). Catalysed by glucose-6-phosphate isomerase, archaeal: AF_1494.

Name of this pathway: Amino sugar and nucleotide sugar metabolism - Archaeoglobus fulgidus DSM 4304
KEGG pathway afu00520
Class: Metabolism > Glycan biosynthesis and metabolism

## Modules complete in this genome
- GDP-Man biosynthesis, Fru-6P => GDP-Man (M01000)
